# Fatty acid metabolism - Ectopseudomonas oleovorans
KEGG pathway ppse01212
Organism: Ectopseudomonas oleovorans (Prokaryotes > Bacteria > other Gammaproteobacteria > Ectopseudomonas)
Derived from the reference map by orthology, which does not show that the pathway is active here.
Class: Pathway map

Fatty acid biosynthesis, elongation (module M00083, complete in this genome):
Step 1: Acetyl-[acyl-carrier protein] + Malonyl-[acyl-carrier protein] => Acetoacetyl-[acp]. Acetyl-[acyl-carrier protein] + Malonyl-[acyl-carrier protein] <=> Acetoacetyl-[acp] + CO2 + Acyl-carrier protein (R04355, EC 2.3.1.179, 2.3.1.41). Catalysed by 3-oxoacyl-[acyl-carrier-protein] synthase I: fabB (BN5_1792); 3-oxoacyl-[acyl-carrier-protein] synthase II: fabF (BN5_1458).
Step 2: Acetoacetyl-[acp] => (3R)-3-Hydroxybutanoyl-[acyl-carrier protein]. (3R)-3-Hydroxybutanoyl-[acyl-carrier protein] + NADP+ <=> Acetoacetyl-[acp] + NADPH + H+ (R04533, EC 1.1.1.100). Catalysed by 3-oxoacyl-[acyl-carrier protein] reductase: fabG1 (BN5_0853), fabG3 (BN5_1456), fabG7 (BN5_3192).
Step 3: (3R)-3-Hydroxybutanoyl-[acyl-carrier protein] => But-2-enoyl-[acyl-carrier protein]. (3R)-3-Hydroxybutanoyl-[acyl-carrier protein] <=> But-2-enoyl-[acyl-carrier protein] + H2O (R04428, EC 4.2.1.59). Catalysed by 3-hydroxyacyl-[acyl-carrier protein] dehydratase / trans-2-decenoyl-[acyl-carrier protein] isomerase: fabA (BN5_1793); 3-hydroxyacyl-[acyl-carrier-protein] dehydratase: fabZ (BN5_2823).
Step 4: But-2-enoyl-[acyl-carrier protein] => Butyryl-[acp]. Butyryl-[acp] + NAD+ <=> But-2-enoyl-[acyl-carrier protein] + NADH + H+ (R04429, EC 1.3.1.9). Catalysed by enoyl-[acyl-carrier protein] reductase I: fabI1 (BN5_2226), fabI3 (BN5_4100). Alternatively: Butyryl-[acp] + NADP+ <=> But-2-enoyl-[acyl-carrier protein] + NADPH + H+ (R04430, EC 1.3.1.10). Catalysed by enoyl-[acyl-carrier protein] reductase I: fabI1, fabI3.
Step 5: Butyryl-[acp] + Malonyl-[acyl-carrier protein] => 3-Oxohexanoyl-[acp]. Butyryl-[acp] + Malonyl-[acyl-carrier protein] <=> 3-Oxohexanoyl-[acp] + CO2 + Acyl-carrier protein (R04952, EC 2.3.1.179, 2.3.1.41). Catalysed by 3-oxoacyl-[acyl-carrier-protein] synthase I: fabB; 3-oxoacyl-[acyl-carrier-protein] synthase II: fabF.
Step 6: 3-Oxohexanoyl-[acp] => (3R)-3-Hydroxyhexanoyl-[acyl-carrier protein]. (3R)-3-Hydroxyhexanoyl-[acyl-carrier protein] + NADP+ <=> 3-Oxohexanoyl-[acp] + NADPH + H+ (R04953, EC 1.1.1.100). Catalysed by 3-oxoacyl-[acyl-carrier protein] reductase: fabG1, fabG3, fabG7.
Step 7: (3R)-3-Hydroxyhexanoyl-[acyl-carrier protein] => trans-Hex-2-enoyl-[acp]. (3R)-3-Hydroxyhexanoyl-[acyl-carrier protein] <=> trans-Hex-2-enoyl-[acp] + H2O (R04954, EC 4.2.1.59). Catalysed by 3-hydroxyacyl-[acyl-carrier protein] dehydratase / trans-2-decenoyl-[acyl-carrier protein] isomerase: fabA; 3-hydroxyacyl-[acyl-carrier-protein] dehydratase: fabZ.
Step 8: trans-Hex-2-enoyl-[acp] => Hexanoyl-[acp]. Hexanoyl-[acp] + NAD+ <=> trans-Hex-2-enoyl-[acp] + NADH + H+ (R04955, EC 1.3.1.9). Catalysed by enoyl-[acyl-carrier protein] reductase I: fabI1, fabI3. Alternatively: Hexanoyl-[acp] + NADP+ <=> trans-Hex-2-enoyl-[acp] + NADPH + H+ (R04956, EC 1.3.1.10). Catalysed by enoyl-[acyl-carrier protein] reductase I: fabI1, fabI3.
Step 9: Hexanoyl-[acp] + Malonyl-[acyl-carrier protein] => 3-Oxooctanoyl-[acp]. Hexanoyl-[acp] + Malonyl-[acyl-carrier protein] <=> 3-Oxooctanoyl-[acp] + CO2 + Acyl-carrier protein (R04957, EC 2.3.1.179, 2.3.1.41). Catalysed by 3-oxoacyl-[acyl-carrier-protein] synthase I: fabB; 3-oxoacyl-[acyl-carrier-protein] synthase II: fabF.
Step 10: 3-Oxooctanoyl-[acp] => (3R)-3-Hydroxyoctanoyl-[acyl-carrier protein]. (3R)-3-Hydroxyoctanoyl-[acyl-carrier protein] + NADP+ <=> 3-Oxooctanoyl-[acp] + NADPH + H+ (R04536, EC 1.1.1.100). Catalysed by 3-oxoacyl-[acyl-carrier protein] reductase: fabG1, fabG3, fabG7.
Step 11: (3R)-3-Hydroxyoctanoyl-[acyl-carrier protein] => trans-Oct-2-enoyl-[acp]. (3R)-3-Hydroxyoctanoyl-[acyl-carrier protein] <=> trans-Oct-2-enoyl-[acp] + H2O (R04537, EC 4.2.1.59). Catalysed by 3-hydroxyacyl-[acyl-carrier protein] dehydratase / trans-2-decenoyl-[acyl-carrier protein] isomerase: fabA; 3-hydroxyacyl-[acyl-carrier-protein] dehydratase: fabZ.
Step 12: trans-Oct-2-enoyl-[acp] => Octanoyl-[acp]. Octanoyl-[acp] + NAD+ <=> trans-Oct-2-enoyl-[acp] + NADH + H+ (R04958, EC 1.3.1.9). Catalysed by enoyl-[acyl-carrier protein] reductase I: fabI1, fabI3. Alternatively: Octanoyl-[acp] + NADP+ <=> trans-Oct-2-enoyl-[acp] + NADPH + H+ (R04959, EC 1.3.1.10). Catalysed by enoyl-[acyl-carrier protein] reductase I: fabI1, fabI3.
Step 13: Octanoyl-[acp] + Malonyl-[acyl-carrier protein] => 3-Oxodecanoyl-[acp]. Octanoyl-[acp] + Malonyl-[acyl-carrier protein] <=> 3-Oxodecanoyl-[acp] + CO2 + Acyl-carrier protein (R04960, EC 2.3.1.179, 2.3.1.41). Catalysed by 3-oxoacyl-[acyl-carrier-protein] synthase I: fabB; 3-oxoacyl-[acyl-carrier-protein] synthase II: fabF.
Step 14: 3-Oxodecanoyl-[acp] => (3R)-3-Hydroxydecanoyl-[acyl-carrier protein]. (3R)-3-Hydroxydecanoyl-[acyl-carrier protein] + NADP+ <=> 3-Oxodecanoyl-[acp] + NADPH (R04534, EC 1.1.1.100). Catalysed by 3-oxoacyl-[acyl-carrier protein] reductase: fabG1, fabG3, fabG7.
Step 15: (3R)-3-Hydroxydecanoyl-[acyl-carrier protein] => trans-Dec-2-enoyl-[acp]. (3R)-3-Hydroxydecanoyl-[acyl-carrier protein] <=> trans-Dec-2-enoyl-[acp] + H2O (R04535, EC 4.2.1.59). Catalysed by 3-hydroxyacyl-[acyl-carrier protein] dehydratase / trans-2-decenoyl-[acyl-carrier protein] isomerase: fabA; 3-hydroxyacyl-[acyl-carrier-protein] dehydratase: fabZ.
Step 16: trans-Dec-2-enoyl-[acp] => Decanoyl-[acp]. Decanoyl-[acp] + NAD+ <=> trans-Dec-2-enoyl-[acp] + NADH + H+ (R04961, EC 1.3.1.9). Catalysed by enoyl-[acyl-carrier protein] reductase I: fabI1, fabI3. Alternatively: Decanoyl-[acp] + NADP+ <=> trans-Dec-2-enoyl-[acp] + NADPH + H+ (R04962, EC 1.3.1.10). Catalysed by enoyl-[acyl-carrier protein] reductase I: fabI1, fabI3.
Step 17: Decanoyl-[acp] + Malonyl-[acyl-carrier protein] => 3-Oxododecanoyl-[acp]. Decanoyl-[acp] + Malonyl-[acyl-carrier protein] <=> 3-Oxododecanoyl-[acp] + CO2 + Acyl-carrier protein (R04963, EC 2.3.1.179, 2.3.1.41). Catalysed by 3-oxoacyl-[acyl-carrier-protein] synthase I: fabB; 3-oxoacyl-[acyl-carrier-protein] synthase II: fabF.
Step 18: 3-Oxododecanoyl-[acp] => (3R)-3-Hydroxydodecanoyl-[acyl-carrier protein]. (3R)-3-Hydroxydodecanoyl-[acyl-carrier protein] + NADP+ <=> 3-Oxododecanoyl-[acp] + NADPH + H+ (R04964, EC 1.1.1.100). Catalysed by 3-oxoacyl-[acyl-carrier protein] reductase: fabG1, fabG3, fabG7.
Step 19: (3R)-3-Hydroxydodecanoyl-[acyl-carrier protein] => trans-Dodec-2-enoyl-[acp]. (3R)-3-Hydroxydodecanoyl-[acyl-carrier protein] <=> trans-Dodec-2-enoyl-[acp] + H2O (R04965, EC 4.2.1.59). Catalysed by 3-hydroxyacyl-[acyl-carrier protein] dehydratase / trans-2-decenoyl-[acyl-carrier protein] isomerase: fabA; 3-hydroxyacyl-[acyl-carrier-protein] dehydratase: fabZ.
Step 20: trans-Dodec-2-enoyl-[acp] => Dodecanoyl-[acyl-carrier protein]. Dodecanoyl-[acyl-carrier protein] + NAD+ <=> trans-Dodec-2-enoyl-[acp] + NADH + H+ (R04724, EC 1.3.1.9). Catalysed by enoyl-[acyl-carrier protein] reductase I: fabI1, fabI3. Alternatively: Dodecanoyl-[acyl-carrier protein] + NADP+ <=> trans-Dodec-2-enoyl-[acp] + NADPH + H+ (R04725, EC 1.3.1.10). Catalysed by enoyl-[acyl-carrier protein] reductase I: fabI1, fabI3.
Step 21: Dodecanoyl-[acyl-carrier protein] + Malonyl-[acyl-carrier protein] => 3-Oxotetradecanoyl-[acp]. Dodecanoyl-[acyl-carrier protein] + Malonyl-[acyl-carrier protein] <=> 3-Oxotetradecanoyl-[acp] + CO2 + Acyl-carrier protein (R04726, EC 2.3.1.179, 2.3.1.41). Catalysed by 3-oxoacyl-[acyl-carrier-protein] synthase I: fabB; 3-oxoacyl-[acyl-carrier-protein] synthase II: fabF.
Step 22: 3-Oxotetradecanoyl-[acp] => (3R)-3-Hydroxytetradecanoyl-[acyl-carrier protein]. (3R)-3-Hydroxytetradecanoyl-[acyl-carrier protein] + NADP+ <=> 3-Oxotetradecanoyl-[acp] + NADPH + H+ (R04566, EC 1.1.1.100). Catalysed by 3-oxoacyl-[acyl-carrier protein] reductase: fabG1, fabG3, fabG7.
Step 23: (3R)-3-Hydroxytetradecanoyl-[acyl-carrier protein] => trans-Tetradec-2-enoyl-[acp]. (3R)-3-Hydroxytetradecanoyl-[acyl-carrier protein] <=> trans-Tetradec-2-enoyl-[acp] + H2O (R04568, EC 4.2.1.59). Catalysed by 3-hydroxyacyl-[acyl-carrier protein] dehydratase / trans-2-decenoyl-[acyl-carrier protein] isomerase: fabA; 3-hydroxyacyl-[acyl-carrier-protein] dehydratase: fabZ.
Step 24: trans-Tetradec-2-enoyl-[acp] => Tetradecanoyl-[acp]. Tetradecanoyl-[acp] + NAD+ <=> trans-Tetradec-2-enoyl-[acp] + NADH + H+ (R04966, EC 1.3.1.9). Catalysed by enoyl-[acyl-carrier protein] reductase I: fabI1, fabI3. Alternatively: Tetradecanoyl-[acp] + NADP+ <=> trans-Tetradec-2-enoyl-[acp] + NADPH + H+ (R04967, EC 1.3.1.10). Catalysed by enoyl-[acyl-carrier protein] reductase I: fabI1, fabI3.
Step 25: Tetradecanoyl-[acp] + Malonyl-[acyl-carrier protein] => 3-Oxohexadecanoyl-[acp]. Tetradecanoyl-[acp] + Malonyl-[acyl-carrier protein] <=> 3-Oxohexadecanoyl-[acp] + CO2 + Acyl-carrier protein (R04968, EC 2.3.1.179, 2.3.1.41). Catalysed by 3-oxoacyl-[acyl-carrier-protein] synthase I: fabB; 3-oxoacyl-[acyl-carrier-protein] synthase II: fabF.
Step 26: 3-Oxohexadecanoyl-[acp] => (3R)-3-Hydroxypalmitoyl-[acyl-carrier protein]. (3R)-3-Hydroxypalmitoyl-[acyl-carrier protein] + NADP+ <=> 3-Oxohexadecanoyl-[acp] + NADPH + H+ (R04543, EC 1.1.1.100). Catalysed by 3-oxoacyl-[acyl-carrier protein] reductase: fabG1, fabG3, fabG7.
Step 27: (3R)-3-Hydroxypalmitoyl-[acyl-carrier protein] => trans-Hexadec-2-enoyl-[acp]. (3R)-3-Hydroxypalmitoyl-[acyl-carrier protein] <=> trans-Hexadec-2-enoyl-[acp] + H2O (R04544, EC 4.2.1.59). Catalysed by 3-hydroxyacyl-[acyl-carrier protein] dehydratase / trans-2-decenoyl-[acyl-carrier protein] isomerase: fabA; 3-hydroxyacyl-[acyl-carrier-protein] dehydratase: fabZ.
Step 28: trans-Hexadec-2-enoyl-[acp] => Hexadecanoyl-[acp]. Hexadecanoyl-[acp] + NAD+ <=> trans-Hexadec-2-enoyl-[acp] + NADH + H+ (R04969, EC 1.3.1.9). Catalysed by enoyl-[acyl-carrier protein] reductase I: fabI1, fabI3. Alternatively: Hexadecanoyl-[acp] + NADP+ <=> trans-Hexadec-2-enoyl-[acp] + NADPH + H+ (R04970, EC 1.3.1.10). Catalysed by enoyl-[acyl-carrier protein] reductase I: fabI1, fabI3.

beta-Oxidation (module M00087, complete in this genome):
Step 1: Palmitoyl-CoA => trans-Hexadec-2-enoyl-CoA. Palmitoyl-CoA + FAD <=> trans-Hexadec-2-enoyl-CoA + FADH2 (R01279, EC 1.3.8.7, 1.3.8.8, 1.3.99.-). Catalysed by acyl-CoA dehydrogenase: acdC (BN5_1314), BN5_1826, BN5_2498; long-chain-acyl-CoA dehydrogenase: BN5_2770, BN5_3485; acyl-CoA dehydrogenase: fadE (BN5_2514).
Step 2: trans-Hexadec-2-enoyl-CoA <=> (S)-3-Hydroxyhexadecanoyl-CoA. (S)-3-Hydroxyhexadecanoyl-CoA <=> trans-Hexadec-2-enoyl-CoA + H2O (R04738, EC 4.2.1.17). Catalysed by 3-hydroxyacyl-CoA dehydrogenase / enoyl-CoA hydratase / 3-hydroxybutyryl-CoA epimerase: BN5_2237; 3-hydroxyacyl-CoA dehydrogenase / enoyl-CoA hydratase / 3-hydroxybutyryl-CoA epimerase / enoyl-CoA isomerase: fadB (BN5_1379).
Step 3: (S)-3-Hydroxyhexadecanoyl-CoA <=> 3-Oxopalmitoyl-CoA. (S)-3-Hydroxyhexadecanoyl-CoA + NAD+ <=> 3-Oxopalmitoyl-CoA + NADH + H+ (R04737, EC 1.1.1.35). Catalysed by 3-hydroxyacyl-CoA dehydrogenase / enoyl-CoA hydratase / 3-hydroxybutyryl-CoA epimerase: BN5_2237; 3-hydroxyacyl-CoA dehydrogenase / enoyl-CoA hydratase / 3-hydroxybutyryl-CoA epimerase / enoyl-CoA isomerase: fadB.
Step 4: 3-Oxopalmitoyl-CoA <=> Tetradecanoyl-CoA + Acetyl-CoA. Tetradecanoyl-CoA + Acetyl-CoA <=> CoA + 3-Oxopalmitoyl-CoA (R03991, EC 2.3.1.16). Catalysed by acetyl-CoA acyltransferase: fadA (BN5_1380).
Step 5: Tetradecanoyl-CoA => trans-Tetradec-2-enoyl-CoA. Tetradecanoyl-CoA + FAD <=> trans-Tetradec-2-enoyl-CoA + FADH2 (R03990, EC 1.3.8.7, 1.3.8.8, 1.3.99.-). Catalysed by acyl-CoA dehydrogenase: acdC, BN5_1826, BN5_2498; long-chain-acyl-CoA dehydrogenase: BN5_2770, BN5_3485; acyl-CoA dehydrogenase: fadE.
Step 6: trans-Tetradec-2-enoyl-CoA <=> (S)-3-Hydroxytetradecanoyl-CoA. (S)-3-Hydroxytetradecanoyl-CoA <=> trans-Tetradec-2-enoyl-CoA + H2O (R04740, EC 4.2.1.17). Catalysed by 3-hydroxyacyl-CoA dehydrogenase / enoyl-CoA hydratase / 3-hydroxybutyryl-CoA epimerase: BN5_2237; 3-hydroxyacyl-CoA dehydrogenase / enoyl-CoA hydratase / 3-hydroxybutyryl-CoA epimerase / enoyl-CoA isomerase: fadB.
Step 7: (S)-3-Hydroxytetradecanoyl-CoA <=> 3-Oxotetradecanoyl-CoA. (S)-3-Hydroxytetradecanoyl-CoA + NAD+ <=> 3-Oxotetradecanoyl-CoA + NADH (R04739, EC 1.1.1.35). Catalysed by 3-hydroxyacyl-CoA dehydrogenase / enoyl-CoA hydratase / 3-hydroxybutyryl-CoA epimerase: BN5_2237; 3-hydroxyacyl-CoA dehydrogenase / enoyl-CoA hydratase / 3-hydroxybutyryl-CoA epimerase / enoyl-CoA isomerase: fadB.
Step 8: 3-Oxotetradecanoyl-CoA <=> Lauroyl-CoA + Acetyl-CoA. Lauroyl-CoA + Acetyl-CoA <=> CoA + 3-Oxotetradecanoyl-CoA (R03858, EC 2.3.1.16). Catalysed by acetyl-CoA acyltransferase: fadA.
Step 9: Lauroyl-CoA => 2-trans-Dodecenoyl-CoA. Lauroyl-CoA + FAD <=> 2-trans-Dodecenoyl-CoA + FADH2 (R03857, EC 1.3.8.7, 1.3.8.8, 1.3.99.-). Catalysed by acyl-CoA dehydrogenase: acdC, BN5_1826, BN5_2498; long-chain-acyl-CoA dehydrogenase: BN5_2770, BN5_3485; acyl-CoA dehydrogenase: fadE.
Step 10: 2-trans-Dodecenoyl-CoA <=> (S)-3-Hydroxydodecanoyl-CoA. (S)-3-Hydroxydodecanoyl-CoA <=> 2-trans-Dodecenoyl-CoA + H2O (R04170, EC 4.2.1.17). Catalysed by 3-hydroxyacyl-CoA dehydrogenase / enoyl-CoA hydratase / 3-hydroxybutyryl-CoA epimerase: BN5_2237; 3-hydroxyacyl-CoA dehydrogenase / enoyl-CoA hydratase / 3-hydroxybutyryl-CoA epimerase / enoyl-CoA isomerase: fadB.
Step 11: (S)-3-Hydroxydodecanoyl-CoA <=> 3-Oxododecanoyl-CoA. (S)-3-Hydroxydodecanoyl-CoA + NAD+ <=> 3-Oxododecanoyl-CoA + NADH + H+ (R04741, EC 1.1.1.35). Catalysed by 3-hydroxyacyl-CoA dehydrogenase / enoyl-CoA hydratase / 3-hydroxybutyryl-CoA epimerase: BN5_2237; 3-hydroxyacyl-CoA dehydrogenase / enoyl-CoA hydratase / 3-hydroxybutyryl-CoA epimerase / enoyl-CoA isomerase: fadB.
Step 12: 3-Oxododecanoyl-CoA <=> Decanoyl-CoA + Acetyl-CoA. Decanoyl-CoA + Acetyl-CoA <=> CoA + 3-Oxododecanoyl-CoA (R04742, EC 2.3.1.16). Catalysed by acetyl-CoA acyltransferase: fadA.
Step 13: Decanoyl-CoA => trans-Dec-2-enoyl-CoA. Decanoyl-CoA + FAD <=> trans-Dec-2-enoyl-CoA + FADH2 (R04754, EC 1.3.8.7, 1.3.8.8, 1.3.99.-). Catalysed by acyl-CoA dehydrogenase: acdC, BN5_1826, BN5_2498; long-chain-acyl-CoA dehydrogenase: BN5_2770, BN5_3485; acyl-CoA dehydrogenase: fadE.
Step 14: trans-Dec-2-enoyl-CoA <=> (S)-Hydroxydecanoyl-CoA. (S)-Hydroxydecanoyl-CoA <=> trans-Dec-2-enoyl-CoA + H2O (R04744, EC 4.2.1.17). Catalysed by 3-hydroxyacyl-CoA dehydrogenase / enoyl-CoA hydratase / 3-hydroxybutyryl-CoA epimerase: BN5_2237; 3-hydroxyacyl-CoA dehydrogenase / enoyl-CoA hydratase / 3-hydroxybutyryl-CoA epimerase / enoyl-CoA isomerase: fadB.
Step 15: (S)-Hydroxydecanoyl-CoA <=> 3-Oxodecanoyl-CoA. Reaction R04743. No gene is listed for this step.
Step 16: 3-Oxodecanoyl-CoA <=> Octanoyl-CoA + Acetyl-CoA. Octanoyl-CoA + Acetyl-CoA <=> CoA + 3-Oxodecanoyl-CoA (R03778, EC 2.3.1.16). Catalysed by acetyl-CoA acyltransferase: fadA.
Step 17: Octanoyl-CoA => trans-Oct-2-enoyl-CoA. Octanoyl-CoA + FAD <=> trans-Oct-2-enoyl-CoA + FADH2 (R03777, EC 1.3.8.7, 1.3.8.8, 1.3.99.-). Catalysed by acyl-CoA dehydrogenase: acdC, BN5_1826, BN5_2498; long-chain-acyl-CoA dehydrogenase: BN5_2770, BN5_3485; acyl-CoA dehydrogenase: fadE.
Step 18: trans-Oct-2-enoyl-CoA <=> (S)-3-Hydroxyoctanoyl-CoA. (S)-3-Hydroxyoctanoyl-CoA <=> trans-Oct-2-enoyl-CoA + H2O (R04746, EC 4.2.1.17). Catalysed by 3-hydroxyacyl-CoA dehydrogenase / enoyl-CoA hydratase / 3-hydroxybutyryl-CoA epimerase: BN5_2237; 3-hydroxyacyl-CoA dehydrogenase / enoyl-CoA hydratase / 3-hydroxybutyryl-CoA epimerase / enoyl-CoA isomerase: fadB.
Step 19: (S)-3-Hydroxyoctanoyl-CoA <=> 3-Oxooctanoyl-CoA. (S)-3-Hydroxyoctanoyl-CoA + NAD+ <=> 3-Oxooctanoyl-CoA + NADH + H+ (R04745, EC 1.1.1.35). Catalysed by 3-hydroxyacyl-CoA dehydrogenase / enoyl-CoA hydratase / 3-hydroxybutyryl-CoA epimerase: BN5_2237; 3-hydroxyacyl-CoA dehydrogenase / enoyl-CoA hydratase / 3-hydroxybutyryl-CoA epimerase / enoyl-CoA isomerase: fadB.
Step 20: 3-Oxooctanoyl-CoA <=> Hexanoyl-CoA + Acetyl-CoA. Hexanoyl-CoA + Acetyl-CoA <=> CoA + 3-Oxooctanoyl-CoA (R04747, EC 2.3.1.16). Catalysed by acetyl-CoA acyltransferase: fadA.
Step 21: Hexanoyl-CoA => trans-Hex-2-enoyl-CoA. Hexanoyl-CoA + FAD <=> trans-Hex-2-enoyl-CoA + FADH2 (R04751, EC 1.3.8.7, 1.3.8.8, 1.3.99.-). Catalysed by acyl-CoA dehydrogenase: acdC, BN5_1826, BN5_2498; long-chain-acyl-CoA dehydrogenase: BN5_2770, BN5_3485; acyl-CoA dehydrogenase: fadE.
Step 22: trans-Hex-2-enoyl-CoA <=> (S)-Hydroxyhexanoyl-CoA. (S)-Hydroxyhexanoyl-CoA <=> trans-Hex-2-enoyl-CoA + H2O (R04749, EC 4.2.1.17). Catalysed by 3-hydroxyacyl-CoA dehydrogenase / enoyl-CoA hydratase / 3-hydroxybutyryl-CoA epimerase: BN5_2237; 3-hydroxyacyl-CoA dehydrogenase / enoyl-CoA hydratase / 3-hydroxybutyryl-CoA epimerase / enoyl-CoA isomerase: fadB.
Step 23: (S)-Hydroxyhexanoyl-CoA <=> 3-Oxohexanoyl-CoA. (S)-Hydroxyhexanoyl-CoA + NAD+ <=> 3-Oxohexanoyl-CoA + NADH + H+ (R04748, EC 1.1.1.35). Catalysed by 3-hydroxyacyl-CoA dehydrogenase / enoyl-CoA hydratase / 3-hydroxybutyryl-CoA epimerase: BN5_2237; 3-hydroxyacyl-CoA dehydrogenase / enoyl-CoA hydratase / 3-hydroxybutyryl-CoA epimerase / enoyl-CoA isomerase: fadB.
Step 24: 3-Oxohexanoyl-CoA <=> Butanoyl-CoA + Acetyl-CoA. Acetyl-CoA + Butanoyl-CoA <=> CoA + 3-Oxohexanoyl-CoA (R01177, EC 2.3.1.16, 2.3.1.9). Catalysed by acetyl-CoA C-acetyltransferase: BN5_0876, atoB1 (BN5_2238), atoB3 (BN5_2262), atoB5 (BN5_3309), phaA3 (BN5_4104); acetyl-CoA acyltransferase: fadA.
Step 25: Butanoyl-CoA <=> Crotonoyl-CoA. Butanoyl-CoA + FAD <=> FADH2 + Crotonoyl-CoA (R01175, EC 1.3.8.7, 1.3.99.-). Catalysed by acyl-CoA dehydrogenase: acdC, BN5_1826, BN5_2498; acyl-CoA dehydrogenase: fadE.
Step 26: Crotonoyl-CoA <=> (S)-3-Hydroxybutanoyl-CoA. (S)-3-Hydroxybutanoyl-CoA <=> Crotonoyl-CoA + H2O (R03026, EC 4.2.1.17). Catalysed by 3-hydroxyacyl-CoA dehydrogenase / enoyl-CoA hydratase / 3-hydroxybutyryl-CoA epimerase: BN5_2237; 3-hydroxyacyl-CoA dehydrogenase / enoyl-CoA hydratase / 3-hydroxybutyryl-CoA epimerase / enoyl-CoA isomerase: fadB.
Step 27: (S)-3-Hydroxybutanoyl-CoA <=> Acetoacetyl-CoA. (S)-3-Hydroxybutanoyl-CoA + NAD+ <=> Acetoacetyl-CoA + NADH + H+ (R01975, EC 1.1.1.35). Catalysed by 3-hydroxyacyl-CoA dehydrogenase / enoyl-CoA hydratase / 3-hydroxybutyryl-CoA epimerase: BN5_2237; 3-hydroxyacyl-CoA dehydrogenase / enoyl-CoA hydratase / 3-hydroxybutyryl-CoA epimerase / enoyl-CoA isomerase: fadB.
Step 28: Acetoacetyl-CoA <=> Acetyl-CoA. 2 Acetyl-CoA <=> CoA + Acetoacetyl-CoA (R00238, EC 2.3.1.16, 2.3.1.9). Catalysed by acetyl-CoA C-acetyltransferase: BN5_0876, atoB1, atoB3, atoB5, phaA3; acetyl-CoA acyltransferase: fadA.

Fatty acid biosynthesis, initiation (module M00082, complete in this genome):
Step 1: Acetyl-CoA => Malonyl-CoA. ATP + Acetyl-CoA + HCO3- <=> ADP + Orthophosphate + Malonyl-CoA (R00742, EC 6.4.1.2). Catalysed by acetyl-CoA carboxylase, biotin carboxylase subunit: accC1 (BN5_0604); acetyl-CoA carboxylase carboxyl transferase subunit alpha: accA (BN5_2818); acetyl-CoA carboxylase carboxyl transferase subunit beta: BN5_2380; acetyl-CoA carboxylase biotin carboxyl carrier protein: accB (BN5_0605); acetyl-CoA/propionyl-CoA/long-chain acyl-CoA carboxylase, biotin carboxylase, biotin carboxyl carrier protein: accC3 (BN5_3751).
Step 2: Malonyl-CoA => Malonyl-[acyl-carrier protein]. Malonyl-CoA + Acyl-carrier protein <=> CoA + Malonyl-[acyl-carrier protein] (R01626, EC 2.3.1.39). Catalysed by [acyl-carrier-protein] S-malonyltransferase: fabD (BN5_1455).
Step 3: From the substrate of step 1: Acetyl-CoA => Acetyl-[acyl-carrier protein]. Reaction R01624. No gene is listed for this step.
Step 4: Acetyl-[acyl-carrier protein] + Malonyl-[acyl-carrier protein] => Acetoacetyl-[acp]. Reaction R04355 (fabB, fabF), as in step 1 of module M00083.
* Alternative to steps 3-4: Acetyl-CoA + Malonyl-[acyl-carrier protein] => Acetoacetyl-[acp]. Acetyl-CoA + Malonyl-[acyl-carrier protein] <=> Acetoacetyl-[acp] + CoA + CO2 (R10707, EC 2.3.1.180). Catalysed by acetoacetyl-[acyl-carrier protein] synthase: BN5_0301.

Further reactions:
* Hexadecanoic acid => Palmitoyl-CoA. ATP + Hexadecanoic acid + CoA <=> AMP + Palmitoyl-CoA + Diphosphate (R01280, EC 6.2.1.3). Catalysed by long-chain-fatty-acid---CoA ligase: BN5_1191, BN5_1798, fadD1 (BN5_2876), fadD2 (BN5_2877).
* Hexadecanoyl-[acp] => 3-Oxostearoyl-[acp]. Hexadecanoyl-[acp] + Malonyl-[acyl-carrier protein] <=> 3-Oxostearoyl-[acp] + Acyl-carrier protein + CO2 (R07762, EC 2.3.1.179, 2.3.1.41). Catalysed by 3-oxoacyl-[acyl-carrier-protein] synthase I: fabB; 3-oxoacyl-[acyl-carrier-protein] synthase II: fabF.
* 3-Oxostearoyl-[acp] => (3R)-3-Hydroxyoctadecanoyl-[acyl-carrier protein]. 3-Oxostearoyl-[acp] + NADPH + H+ <=> (3R)-3-Hydroxyoctadecanoyl-[acyl-carrier protein] + NADP+ (R07763, EC 1.1.1.100). Catalysed by 3-oxoacyl-[acyl-carrier protein] reductase: fabG1, fabG3, fabG7.
* (3R)-3-Hydroxyoctadecanoyl-[acyl-carrier protein] => (2E)-Octadecenoyl-[acp]. (3R)-3-Hydroxyoctadecanoyl-[acyl-carrier protein] <=> (2E)-Octadecenoyl-[acp] + H2O (R07764, EC 2.3.1.-, 4.2.1.-). Catalysed by 3-hydroxyacyl-[acyl-carrier-protein] dehydratase: fabZ.
* (2E)-Octadecenoyl-[acp] => Octadecanoyl-[acyl-carrier protein]. (2E)-Octadecenoyl-[acp] + NADH + H+ <=> Octadecanoyl-[acyl-carrier protein] + NAD+ (R07765, EC 1.3.1.9). Catalysed by enoyl-[acyl-carrier protein] reductase I: fabI1, fabI3.
* Links Stearoyl-CoA and Oleoyl-CoA. Stearoyl-CoA + 2 Ferrocytochrome b5 + Oxygen + 2 H+ <=> Oleoyl-CoA + 2 Ferricytochrome b5 + 2 H2O (R02222, EC 1.14.19.1). Catalysed by stearoyl-CoA desaturase (Delta-9 desaturase): BN5_4154.
* Links Stearoyl-CoA and Oleoyl-CoA. Stearoyl-CoA + NADPH + H+ + Oxygen <=> Oleoyl-CoA + NADP+ + 2 H2O (R12048, EC 1.14.19.-). Catalysed by stearoyl-CoA 9-desaturase NADPH oxidoreductase: BN5_0556.

Modules complete in this genome:
* beta-Oxidation, acyl-CoA synthesis (M00086)
* Fatty acid biosynthesis, initiation (M00082)
* Fatty acid biosynthesis, elongation (M00083)
* beta-Oxidation (M00087)
